Pantothenate and coa biosynthesis in Saccharomyces cerevisiae S288C
Subsystem of The Consensus Genome-Scale Metabolic Model of Yeast (hongzhonglu/digital_cell_course), a genome-scale metabolic model of Saccharomyces cerevisiae S288C. It holds 9 reactions and 10 genes.

- 2-dehydropantoate + H+ + NADPH => (R)-pantoate + NADP(+) in the cytoplasm. 2-dehydropantoate 2-reductase (EC 1.1.1.169), encoded by PAN5 [YHR063C]. KEGG R02472; MetaNetX MNXR97779.
- (R)-pantoate + ATP + beta-alanine => (R)-pantothenate + AMP + diphosphate + H+ in the cytoplasm. pantothenate synthase (EC 6.3.2.1), encoded by PAN6 [YIL145C]. KEGG R02473; MetaNetX MNXR102345.
- (R)-pantothenate + ATP => (R)-4'-phosphopantothenic acid + ADP + H+ in the cytoplasm. pantothenate kinase (EC 2.7.1.33), encoded by CAB1 [YDR531W]. KEGG R03018; MetaNetX MNXR103050.
- (R)-4'-phosphopantothenic acid + CTP + L-cysteine => CMP + diphosphate + H+ + N-[(R)-4-phosphonopantothenoyl]-L-cysteine in the cytoplasm. phosphopantothenate-cysteine ligase (EC 6.3.2.5), encoded by CAB2 [YIL083C]. KEGG R04231; MetaNetX MNXR103119.
- H+ + N-[(R)-4-phosphonopantothenoyl]-L-cysteine => CO2 + pantetheine 4'-phosphate in the cytoplasm. phosphopantothenoylcysteine decarboxylase (EC 4.1.1.36), encoded by CAB3 [YKL088W] and SIS2 [YKR072C] and VHS3 [YOR054C]. KEGG R03269; MetaNetX MNXR103098.
- ATP + H+ + pantetheine 4'-phosphate => 3'-dephospho-CoA + diphosphate in the cytoplasm. pantetheine-phosphate adenylyltransferase (EC 2.7.7.3), encoded by CAB4 [YGR277C]. PMID 19266201. KEGG R03035; MetaNetX MNXR95892.
- 3'-dephospho-CoA + ATP => ADP + CoA + H+ in the cytoplasm. dephospho-CoA kinase, encoded by CAB5 [YDR196C]. KEGG R00130; MetaNetX MNXR97762.
- 3-methyl-2-oxobutanoate + 5,10-methylenetetrahydrofolate + H2O => 2-dehydropantoate + THF in the mitochondrion. 3-methyl-2-oxobutanoate hydroxymethyltransferase (EC 2.1.2.11), encoded by ECM31 [YBR176W]. KEGG R01226; MetaNetX MNXR101702.
- ATP + H+ + pantetheine 4'-phosphate => 3'-dephospho-CoA + diphosphate in the mitochondrion. panthetheine-phosphate adenylyltransferase, no gene assigned. KEGG R03035; MetaNetX MNXR95892.

Genes: PAN5, ECM31, CAB4, CAB1, PAN6, CAB2, CAB3, SIS2, VHS3, CAB5